One subsystem of iZ_1308 (pascalaldo/bigg_models_data), a genome-scale metabolic model of an organism or community that the file does not name: 3 reactions and 3 genes.

- 2 H2O + Piperideine + Nicotinamide adenine dinucleotide => H+ + 5-Aminopentanoate + Nicotinamide adenine dinucleotide - reduced in the cytosol. Piperideine dehydrogenase (EC 1.5.1), encoded by Z4477.
- H2O + 5-Oxopentanoate + Nicotinamide adenine dinucleotide <=> Nicotinamide adenine dinucleotide - reduced + Glutarate + 2 H+ in the cytosol. glutarate-semialdehyde:NAD+ oxidoreductase (EC 1.2.1.20), encoded by Z3959.
- Coenzyme A + Glutarate + ATP => Glutaryl-CoA + Phosphate + ADP in the cytosol. glutaryl-CoA synthetase (EC 6.2.1.6), encoded by Z0883.

Genes: Z4477, Z3959, Z0883

Subsystem: Lysine Metabolism